One subsystem of Lactobacillus sakei subsp. sakei 23K (Tjmoutinho/Lactobacillus), a genome-scale metabolic model of Latilactobacillus sakei subsp. sakei 23K: 4 reactions and 3 genes.
The model file names no subsystems; reactions are grouped by the subsystem or pathway that their identifiers have in BiGG, VMH, KEGG or MetaCyc, so a group may be only a fragment of its pathway.

- H2O + CELB -> 2 beta-D-Glucose in the cytosol. cellobiose glucohydrolase (EC 3.2.1.21), encoded by 314315_._12_._peg_._1137.
- H+ + Glucose-1-phosphate + 1,3-Bisphospho-D-glycerate <-> 3-Phosphoglycerate + alpha-D-glucose-1,6-biphosphate in the cytosol. 3-phospho-D-glyceroyl-phosphate:alpha-D-glucose-1-phosphate 6-phosphotransferase (EC 2.7.1.106), encoded by 314315_._12_._peg_._1003.
- H2O + Trehalose 6-phosphate <-> D-Glucose + D-glucose-6-phosphate in the cytosol. alpha,alpha-Trehalose-6-phosphate phosphoglucohydrolase (EC 3.2.1.122, 3.2.1.93), encoded by 314315_._12_._peg_._1167.
- H2O + CELB -> 2 D-Glucose in the cytosol. cellobiose glucohydrolase (EC 3.2.1.21, 3.2.1.74), encoded by 314315_._12_._peg_._1137.

Subsystem: Starch and sucrose metabolism